Organism: Mus musculus
Category: Metabolic

Description
A triglyceride (TG, triacylglycerol, TAG, or triacylglyceride) is an ester derived from glycerol and three fatty acids. Triglycerides are the main constituents of body fat in humans and other animals, as well as vegetable fat. They are also present in the blood to enable the bidirectional transference of adipose fat and blood glucose from the liver, and are a major component of human skin oils (Wikipedia). De novo biosynthesis of triglycerides is also known as the phosphatidic acid pathway, and it is mainly associated with the liver and adipose tissue. All membrane-localized enzymes are coloured dark green in the image. First, dihydroxyacetone phosphate (or glycerone phosphate) from glycolysis is used by the cytosolic enzyme glycerol-3-phosphate dehydrogenase [NAD(+)] to synthesize sn-glycerol 3-phosphate. Second, the mitochondrial outer membrane enzyme glycerol-3-phosphate acyltransferase esterifies an acyl-group to the sn-1 position of sn-glycerol 3-phosphate to form 1-acyl-sn-glycerol 3-phosphate (lysophosphatidic acid or LPA). The next three steps are localized to the endoplasmic reticulum membrane. The enzyme 1-acyl-sn-glycerol-3-phosphate acyltransferase converts LPA into phosphatidic acid (1,2-diacyl-sn-glycerol 3-phosphate) by esterifying an acyl-group to the sn-2 position of the glycerol backbone. Next, magnesium-dependent phosphatidate phosphatase catalyzes the conversion of phosphatidic acid into diacylglycerol. Last, the enzyme diacylglycerol O-acyltransferase synthesizes triacylglycerol from diacylglycerol and a fatty acyl-CoA.

Reactions
1. NADH + Dihydroxyacetone phosphate + Hydrogen Ion => NAD + Glycerol 3-phosphate; catalysed by Glycerol-3-phosphate dehydrogenase [NAD(+)], cytoplasmic (Gpd1)
2. Isodocosanoyl-CoA + Glycerol 3-phosphate => Coenzyme A + LPA(i-22:0/0:0); catalysed by Glycerol-3-phosphate acyltransferase 1, mitochondrial (Gpam)
3. Transport: LPA(i-22:0/0:0) [Mitochondrial Outer Membrane] => LPA(i-22:0/0:0) [Endoplasmic Reticulum Membrane]
4. Heptadecanoyl-CoA + LPA(i-22:0/0:0) => Coenzyme A + PA(i-22:0/17:0); catalysed by 1-acyl-sn-glycerol-3-phosphate acyltransferase beta (Agpat2)
5. Water + PA(i-22:0/17:0) => DG(i-22:0/17:0/0:0) + Phosphate; catalysed by Phosphatidate phosphatase LPIN1 (Lpin1)
6. DG(i-22:0/17:0/0:0) + Anteisoheptadecanoyl-CoA => Coenzyme A + TG(i-22:0/17:0/a-17:0); catalysed by Diacylglycerol O-acyltransferase 1 (Dgat1)

Linked pathways
Glycolysis via Dihydroxyacetone phosphate

Proteins
Diacylglycerol O-acyltransferase 1 (Dgat1, Q9Z2A7); Glycerol-3-phosphate acyltransferase 1, mitochondrial (Gpam, Q61586); Phosphatidate phosphatase LPIN1 (Lpin1, Q91ZP3); 1-acyl-sn-glycerol-3-phosphate acyltransferase beta (Agpat2, Q8K3K7); Glycerol-3-phosphate dehydrogenase [NAD(+)], cytoplasmic (Gpd1, P13707)

Metabolites
Anteisoheptadecanoyl-CoA; Coenzyme A; DG(i-22:0/17:0/0:0); Dihydroxyacetone phosphate; Glycerol 3-phosphate; Heptadecanoyl-CoA; Hydrogen Ion; Isodocosanoyl-CoA; LPA(i-22:0/0:0); NAD; NADH; PA(i-22:0/17:0); Phosphate; TG(i-22:0/17:0/a-17:0); Water

Pathway: De Novo Triacylglycerol Biosynthesis TG(i-22:0/17:0/a-17:0) (SMP0104266, PW105306)